# Metabolic pathways - Novosphingobium sp. PP1Y (part 4 of 10)
KEGG pathway npp01100
Organism: Novosphingobium sp. PP1Y (Prokaryotes > Bacteria > Alphaproteobacteria > Novosphingobium)
The steps and any description are KEGG's general ones. This genome's genes are matched to them by orthology.

Phosphatidylethanolamine (PE) biosynthesis, PA => PS => PE (module M00093, complete in this genome):
(3) Phosphatidylserine <=> Phosphatidylethanolamine. Phosphatidylserine <=> Phosphatidylethanolamine + CO2 (R02055, EC 4.1.1.65). Catalysed by phosphatidylserine decarboxylase: PP1Y_AT14079.

Arginine biosynthesis, ornithine => arginine (module M00844, complete in this genome):
(1) Carbamoyl phosphate + L-Ornithine <=> L-Citrulline. Carbamoyl phosphate + L-Ornithine <=> Orthophosphate + L-Citrulline (R01398, EC 2.1.3.3). Catalysed by ornithine carbamoyltransferase: PP1Y_AT35693.
(2) L-Citrulline + L-Aspartate <=> N-(L-Arginino)succinate. ATP + L-Citrulline + L-Aspartate <=> AMP + Diphosphate + N-(L-Arginino)succinate (R01954, EC 6.3.4.5). Catalysed by argininosuccinate synthase: PP1Y_AT17493.
(3) N-(L-Arginino)succinate <=> L-Arginine + Fumarate. N-(L-Arginino)succinate <=> Fumarate + L-Arginine (R01086, EC 4.3.2.1). Catalysed by argininosuccinate lyase: PP1Y_AT4645.

UDP-Xyl/L-Ara biosynthesis, UDP-Glc => UDP-Xyl => UDP-L-Ala (module M00997, complete in this genome):
(1) UDP-glucose <=> UDP-glucuronate. UDP-glucose + H2O + 2 NAD+ <=> UDP-glucuronate + 2 NADH + 2 H+ (R00286, EC 1.1.1.22). Catalysed by UDPglucose 6-dehydrogenase: PP1Y_AT7868.
(2) UDP-glucuronate <=> UDP-D-xylose. UDP-glucuronate <=> UDP-D-xylose + CO2 (R01384, EC 4.1.1.35). Catalysed by UDP-glucuronate decarboxylase: PP1Y_AT7958.
(3) UDP-D-xylose <=> UDP-L-arabinose. UDP-L-arabinose <=> UDP-D-xylose (R01473, EC 5.1.3.5). Catalysed by UDP-arabinose 4-epimerase: PP1Y_AT7948.

GDP-Man biosynthesis, Fru-6P => GDP-Man (module M01000, complete in this genome):
(1) D-Fructose 6-phosphate <=> D-Mannose 6-phosphate. D-Mannose 6-phosphate <=> D-Fructose 6-phosphate (R00772, EC 5.3.1.8). Catalysed by mannose-6-phosphate isomerase: PP1Y_AT18169.
(2) D-Mannose 6-phosphate <=> D-Mannose 1-phosphate (R01818, EC 5.4.2.8). Catalysed by phosphomannomutase: PP1Y_AT35976, PP1Y_Lpl800.
(3) D-Mannose 1-phosphate <=> GDP-mannose. GTP + D-Mannose 1-phosphate <=> Diphosphate + GDP-mannose (R00885, EC 2.7.7.13). Catalysed by mannose-1-phosphate guanylyltransferase: PP1Y_AT8193.

GDP-6-deoxy-Tal biosynthesis, GDP-Man => GDP-6-deoxy-Tal (module M01019, complete in this genome):
(1) GDP-mannose <=> GDP-4-dehydro-6-deoxy-D-mannose. GDP-mannose <=> GDP-4-dehydro-6-deoxy-D-mannose + H2O (R00888, EC 4.2.1.47). Catalysed by GDPmannose 4,6-dehydratase: PP1Y_Lpl601.
(2) GDP-4-dehydro-6-deoxy-D-mannose <=> GDP-6-deoxy-D-talose. GDP-6-deoxy-D-talose + NAD+ <=> GDP-4-dehydro-6-deoxy-D-mannose + NADH + H+ (R03396, EC 1.1.1.135). Catalysed by GDP-6-deoxy-D-talose 4-dehydrogenase: PP1Y_Lpl613. Alternatively: GDP-6-deoxy-D-talose + NADP+ <=> GDP-4-dehydro-6-deoxy-D-mannose + NADPH + H+ (R03398, EC 1.1.1.135). Catalysed by GDP-6-deoxy-D-talose 4-dehydrogenase: PP1Y_Lpl613.

Cysteine biosynthesis, serine => cysteine (module M00021, complete in this genome):
(1) L-Serine <=> O-Acetyl-L-serine. L-Serine + Acetyl-CoA <=> O-Acetyl-L-serine + CoA (R00586, EC 2.3.1.30). Catalysed by serine O-acetyltransferase: PP1Y_AT20527, PP1Y_AT7809.
(2) O-Acetyl-L-serine + Hydrogen sulfide <=> L-Cysteine. O-Acetyl-L-serine + Hydrogen sulfide <=> L-Cysteine + Acetate (R00897, EC 2.5.1.47). Catalysed by cysteine synthase: PP1Y_AT25337, PP1Y_AT7336.

Glutathione biosynthesis, glutamate => glutathione (module M00118, complete in this genome):
(1) L-Glutamate <=> gamma-L-Glutamyl-L-cysteine. ATP + L-Glutamate + L-Cysteine <=> ADP + Orthophosphate + gamma-L-Glutamyl-L-cysteine (R00894, EC 6.3.2.2). Catalysed by glutamate---cysteine ligase: PP1Y_AT5046.
(2) gamma-L-Glutamyl-L-cysteine <=> Glutathione. ATP + gamma-L-Glutamyl-L-cysteine + Glycine <=> ADP + Orthophosphate + Glutathione (R00497, EC 6.3.2.3). Catalysed by glutathione synthase: PP1Y_AT25503.

CAM (Crassulacean acid metabolism), light (module M00169, complete in this genome):
(1) (S)-Malate <=> Pyruvate + CO2. (S)-Malate + NADP+ <=> Pyruvate + CO2 + NADPH + H+ (R00216, EC 1.1.1.40). Catalysed by malate dehydrogenase (oxaloacetate-decarboxylating)(NADP+): PP1Y_AT1011, PP1Y_Mpl10035.
(2) Pyruvate <=> Phosphoenolpyruvate. ATP + Pyruvate + Orthophosphate <=> AMP + Phosphoenolpyruvate + Diphosphate (R00206, EC 2.7.9.1). Catalysed by pyruvate, orthophosphate dikinase: PP1Y_AT16019, PP1Y_AT25281, PP1Y_AT31098.

Proline degradation, proline => glutamate (module M00970, complete in this genome):
(1) L-Proline <=> (S)-1-Pyrroline-5-carboxylate. L-Proline + Quinone <=> (S)-1-Pyrroline-5-carboxylate + Hydroquinone (R01253, EC 1.5.5.2). Catalysed by proline dehydrogenase: PP1Y_AT10072; RHH-type transcriptional regulator, proline utilization regulon repressor / proline dehydrogenase / delta 1-pyrroline-5-carboxylate dehydrogenase: PP1Y_AT9524.
(2) (S)-1-Pyrroline-5-carboxylate <=> L-Glutamate 5-semialdehyde. L-Glutamate 5-semialdehyde <=> (S)-1-Pyrroline-5-carboxylate + H2O (R03314). Non-enzymatic.
(3) L-Glutamate 5-semialdehyde <=> L-Glutamate. L-Glutamate 5-semialdehyde + NADP+ + H2O <=> L-Glutamate + NADPH + H+ (R13148, EC 1.2.1.88). Catalysed by RHH-type transcriptional regulator, proline utilization regulon repressor / proline dehydrogenase / delta 1-pyrroline-5-carboxylate dehydrogenase: PP1Y_AT9524.

UDP-ManNAcA biosynthesis, UDP-GlcNAc => UDP-ManNAcA (module M01014, complete in this genome):
(1) UDP-N-acetyl-alpha-D-glucosamine <=> UDP-N-acetyl-D-mannosamine (R00420, EC 5.1.3.14). Catalysed by UDP-N-acetylglucosamine 2-epimerase (non-hydrolysing): PP1Y_AT4571.
(2) UDP-N-acetyl-D-mannosamine <=> UDP-N-acetyl-D-mannosaminouronate. UDP-N-acetyl-D-mannosamine + 2 NAD+ + H2O <=> UDP-N-acetyl-D-mannosaminouronate + 2 NADH + 2 H+ (R03317, EC 1.1.1.336). Catalysed by UDP-N-acetyl-D-mannosaminuronic acid dehydrogenase: PP1Y_AT4562.

Reductive citrate cycle (Arnon-Buchanan cycle) (module M00173, partly present):
(1) Acetyl-CoA <=> Pyruvate. Reaction R01196 (PP1Y_AT30563, PP1Y_AT30556, PP1Y_AT22962), as in the alternative to steps 1-3 of module M00307. Alternatively: Reaction R10866 (PP1Y_AT22962), as in the alternative to steps 1-3 of module M00307.
(2) Pyruvate <=> Phosphoenolpyruvate. ATP + Pyruvate + H2O <=> AMP + Phosphoenolpyruvate + Orthophosphate (R00199, EC 2.7.9.2). Catalysed by pyruvate, water dikinase: PP1Y_AT23513. Alternatively: Reaction R00206 (PP1Y_AT16019, PP1Y_AT25281, PP1Y_AT31098), as in step 2 of module M00169.
(3) Phosphoenolpyruvate <=> Oxaloacetate. Orthophosphate + Oxaloacetate <=> H2O + Phosphoenolpyruvate + CO2 (R00345, EC 4.1.1.31). Catalysed by phosphoenolpyruvate carboxylase: PP1Y_AT6901.
(4) Oxaloacetate <=> (S)-Malate. Reaction R00342 (PP1Y_AT17313), as in step 10 of module M00009.
(5) (S)-Malate <=> Fumarate. Reaction R01082 (PP1Y_AT37168, PP1Y_AT4446), as in step 9 of module M00009.
(6) Fumarate <=> Succinate. Reaction R02164 (PP1Y_AT30672, PP1Y_AT21737, PP1Y_AT30692, PP1Y_AT30686), as in step 8 of module M00009.
(7) Succinate <=> Succinyl-CoA. Reaction R00405 (PP1Y_AT17301, PP1Y_AT433), as in step 7 of module M00009.
(8) Succinyl-CoA <=> 2-Oxoglutarate. Reaction R01197 (PP1Y_AT30563, PP1Y_AT30556), as in the alternative to steps 4-5 of module M00009.
(9) 2-Oxoglutarate <=> Isocitrate. Reaction R00267 (PP1Y_AT30385), as in step 3 of module M00009.
(10) Isocitrate <=> cis-Aconitate. Reaction R01900 (PP1Y_AT35121, PP1Y_AT11916), as in step 2 of module M00009.
(11) cis-Aconitate <=> Citrate. Reaction R01325 (PP1Y_AT35121, PP1Y_AT11916), as in step 2 of module M00009.
(12) Citrate <=> (3S)-Citryl-CoA. Reaction R01322. No gene is listed for this step.
(13) (3S)-Citryl-CoA <=> Oxaloacetate + Acetyl-CoA. Reaction R00354. No gene is listed for this step.

Reductive pentose phosphate cycle (Calvin cycle) (module M00165, partly present):
(1) CO2 + D-Ribulose 1,5-bisphosphate <=> 3-Phospho-D-glycerate. Reaction R00024. No gene is listed for this step.
(2) 3-Phospho-D-glycerate <=> 3-Phospho-D-glyceroyl phosphate. Reaction R01512 (PP1Y_AT22937, PP1Y_AT28745), as in step 7 of module M00001.
(3) 3-Phospho-D-glyceroyl phosphate <=> D-Glyceraldehyde 3-phosphate. Reaction R01061 (PP1Y_AT28765, PP1Y_AT23129), as in step 6 of module M00001. Alternatively: Reaction R01063 (PP1Y_AT23129), as in step 6 of module M00001.
(4) D-Glyceraldehyde 3-phosphate <=> Glycerone phosphate. Reaction R01015 (PP1Y_AT27062), as in step 5 of module M00001.
(5) D-Glyceraldehyde 3-phosphate + Glycerone phosphate <=> D-Fructose 1,6-bisphosphate. Reaction R01068 (PP1Y_AT28733), as in step 4 of module M00001.
(6) D-Fructose 1,6-bisphosphate <=> D-Fructose 6-phosphate. Reaction R00762 (PP1Y_Mpl7755, PP1Y_AT35871), as in step 8 of module M00003.
(7) D-Fructose 6-phosphate + D-Glyceraldehyde 3-phosphate <=> D-Erythrose 4-phosphate + D-Xylulose 5-phosphate. Reaction R01067 (PP1Y_AT28774), as in step 1 of module M00007.
(8) D-Erythrose 4-phosphate + Glycerone phosphate <=> Sedoheptulose 1,7-bisphosphate. Sedoheptulose 1,7-bisphosphate <=> Glycerone phosphate + D-Erythrose 4-phosphate (R01829, EC 4.1.2.13). Catalysed by fructose-bisphosphate aldolase, class I: PP1Y_AT28733.
(9) From the product of step 7: D-Erythrose 4-phosphate + D-Fructose 6-phosphate <=> Sedoheptulose 7-phosphate + D-Glyceraldehyde 3-phosphate. Reaction R08575 (PP1Y_AT27797), as in step 2 of module M00007.
(10) From the product of step 8: Sedoheptulose 1,7-bisphosphate <=> Sedoheptulose 7-phosphate. Sedoheptulose 1,7-bisphosphate + H2O <=> Sedoheptulose 7-phosphate + Orthophosphate (R01845, EC 3.1.3.11, 3.1.3.37). Catalysed by fructose-1,6-bisphosphatase II / sedoheptulose-1,7-bisphosphatase: PP1Y_AT35871.
(11) Sedoheptulose 7-phosphate + D-Glyceraldehyde 3-phosphate <=> D-Ribose 5-phosphate + D-Xylulose 5-phosphate. Reaction R01641 (PP1Y_AT28774), as in step 3 of module M00007.
(12) D-Ribose 5-phosphate <=> D-Ribulose 5-phosphate. Reaction R01056 (PP1Y_AT24841), as in step 5 of module M00007.
(13) From the product of step 11: D-Xylulose 5-phosphate <=> D-Ribulose 5-phosphate. Reaction R01529 (PP1Y_AT1104), as in step 4 of module M00007.
(14) D-Ribulose 5-phosphate <=> D-Ribulose 1,5-bisphosphate. Reaction R01523. No gene is listed for this step.

Pentose phosphate pathway (Pentose phosphate cycle) (module M00004, partly present):
(1) beta-D-Glucose 6-phosphate <=> D-Glucono-1,5-lactone 6-phosphate. Reaction R02736 (PP1Y_AT6952), as in step 1 of module M00008. Alternatively: beta-D-Glucose 6-phosphate + NAD+ <=> D-Glucono-1,5-lactone 6-phosphate + NADH + H+ (R10907, EC 1.1.1.363). Catalysed by glucose-6-phosphate 1-dehydrogenase: PP1Y_AT6952.
(2) D-Glucono-1,5-lactone 6-phosphate <=> 6-Phospho-D-gluconate. Reaction R02035 (PP1Y_AT8223), as in step 2 of module M00008.
(3) 6-Phospho-D-gluconate <=> D-Ribulose 5-phosphate. Reaction R01528 or R10221. No gene is listed for this step.
(4) D-Ribulose 5-phosphate <=> D-Xylulose 5-phosphate. Reaction R01529 (PP1Y_AT1104), as in step 4 of module M00007.
(5) From the product of step 3: D-Ribulose 5-phosphate <=> D-Ribose 5-phosphate. Reaction R01056 (PP1Y_AT24841), as in step 5 of module M00007.
(6) D-Ribose 5-phosphate + D-Xylulose 5-phosphate <=> Sedoheptulose 7-phosphate + D-Glyceraldehyde 3-phosphate. Reaction R01641 (PP1Y_AT28774), as in step 3 of module M00007.
(7) Sedoheptulose 7-phosphate + D-Glyceraldehyde 3-phosphate <=> D-Erythrose 4-phosphate + D-Fructose 6-phosphate. Reaction R08575 (PP1Y_AT27797), as in step 2 of module M00007.
(8) D-Erythrose 4-phosphate + D-Xylulose 5-phosphate <=> D-Fructose 6-phosphate + D-Glyceraldehyde 3-phosphate. Reaction R01067 (PP1Y_AT28774), as in step 1 of module M00007.
(9) D-Fructose 6-phosphate <=> alpha-D-Glucose 6-phosphate. Reaction R13199 (PP1Y_AT29797), as in step 2 of module M00001.
(10) alpha-D-Glucose 6-phosphate <=> beta-D-Glucose 6-phosphate (R02739, EC 5.3.1.9). Catalysed by glucose-6-phosphate isomerase: PP1Y_AT29797.

Cobalamin biosynthesis, anaerobic, uroporphyrinogen III => sirohydrochlorin => cobyrinate a,c-diamide (module M00924, partly present):
(1) Uroporphyrinogen III <=> Precorrin 2. Reaction R03194 (PP1Y_AT4671, PP1Y_AT10017, PP1Y_AT9613), as in step 1 of module M00925.
(2) Precorrin 2 <=> Sirohydrochlorin. Precorrin 2 + NAD+ <=> Sirohydrochlorin + NADH + H+ (R03947, EC 1.3.1.76). Catalysed by uroporphyrin-III C-methyltransferase / precorrin-2 dehydrogenase / sirohydrochlorin ferrochelatase: PP1Y_AT4671.
(3) Sirohydrochlorin <=> Cobalt-sirohydrochlorin. Reaction R05807. No gene is listed for this step.
(4) Cobalt-sirohydrochlorin <=> Cobalt-factor III. Cobalt-sirohydrochlorin + S-Adenosyl-L-methionine <=> Cobalt-factor III + S-Adenosyl-L-homocysteine (R05808, EC 2.1.1.151). Catalysed by precorrin-2/cobalt-factor-2 C20-methyltransferase: PP1Y_AT19827.
(5) Cobalt-factor III <=> Cobalt-precorrin 4. S-Adenosyl-L-methionine + Cobalt-factor III + Reduced acceptor <=> S-Adenosyl-L-homocysteine + Cobalt-precorrin 4 + Acceptor (R11580, EC 2.1.1.272). Catalysed by precorrin-3B C17-methyltransferase / cobalt-factor III methyltransferase: PP1Y_AT19833.
(6) Cobalt-precorrin 4 <=> Cobalt-precorrin 5A. Cobalt-precorrin 4 + S-Adenosyl-L-methionine <=> Cobalt-precorrin 5A + S-Adenosyl-L-homocysteine (R05810, EC 2.1.1.271). Catalysed by precorrin-4/cobalt-precorrin-4 C11-methyltransferase: PP1Y_AT19868.
(7) Cobalt-precorrin 5A <=> Cobalt-precorrin 5B. Reaction R07772. No gene is listed for this step.
(8) Cobalt-precorrin 5B <=> Cobalt-precorrin 6. Reaction R07773. No gene is listed for this step.
(9) Cobalt-precorrin 6 <=> Cobalt-dihydro-precorrin 6. Cobalt-precorrin 6 + NADH + H+ <=> Cobalt-dihydro-precorrin 6 + NAD+ (R05812, EC 1.3.1.106). Catalysed by precorrin-6A/cobalt-precorrin-6A reductase: PP1Y_AT19841.
(10) Cobalt-dihydro-precorrin 6 <=> Cobalt-precorrin 7. Cobalt-dihydro-precorrin 6 + S-Adenosyl-L-methionine <=> Cobalt-precorrin 7 + S-Adenosyl-L-homocysteine + CO2 (R07774, EC 2.1.1.196). Catalysed by precorrin-6B C5,15-methyltransferase / cobalt-precorrin-6B C5,C15-methyltransferase: PP1Y_AT19851.
(11) Cobalt-precorrin 7 <=> Cobalt-precorrin 8. Cobalt-precorrin 7 + S-Adenosyl-L-methionine <=> Cobalt-precorrin 8 + S-Adenosyl-L-homocysteine (R07775, EC 2.1.1.289). Catalysed by precorrin-6B C5,15-methyltransferase / cobalt-precorrin-6B C5,C15-methyltransferase: PP1Y_AT19851.
(12) Cobalt-precorrin 8 <=> Cobyrinate (R05814, EC 5.4.99.60). Catalysed by precorrin-8X/cobalt-precorrin-8 methylmutase: PP1Y_AT19820.
(13) Cobyrinate <=> Cob(II)yrinate a,c diamide. Cobyrinate + 2 L-Glutamine + 2 ATP + 2 H2O <=> Cob(II)yrinate a,c diamide + 2 L-Glutamate + 2 ADP + 2 Orthophosphate (R05815, EC 6.3.5.11). Catalysed by cobyrinic acid a,c-diamide synthase: PP1Y_AT19877.

Heme biosynthesis, plants and bacteria, glutamate => heme (module M00121, partly present):
(1) L-Glutamate <=> L-Glutamyl-tRNA(Glu). tRNA(Glu) + L-Glutamate + ATP <=> L-Glutamyl-tRNA(Glu) + Diphosphate + AMP (R05578, EC 6.1.1.17). Catalysed by glutamyl-tRNA synthetase: PP1Y_AT27166, PP1Y_AT34967.
(2) L-Glutamyl-tRNA(Glu) <=> (S)-4-Amino-5-oxopentanoate. Reaction R04109. No gene is listed for this step.
(3) (S)-4-Amino-5-oxopentanoate <=> 5-Aminolevulinate. Reaction R02272. No gene is listed for this step.
(4) 5-Aminolevulinate <=> Porphobilinogen. 2 5-Aminolevulinate <=> Porphobilinogen + 2 H2O (R00036, EC 4.2.1.24). Catalysed by porphobilinogen synthase: PP1Y_AT257.
(5) Porphobilinogen <=> Hydroxymethylbilane. 4 Porphobilinogen + H2O <=> Hydroxymethylbilane + 4 Ammonia (R00084, EC 2.5.1.61). Catalysed by hydroxymethylbilane synthase: PP1Y_AT34166.
(6) Hydroxymethylbilane <=> Uroporphyrinogen III. Hydroxymethylbilane <=> Uroporphyrinogen III + H2O (R03165, EC 4.2.1.75). Catalysed by uroporphyrinogen-III synthase: PP1Y_AT34172.
(7) Uroporphyrinogen III <=> Coproporphyrinogen III. Uroporphyrinogen III <=> Coproporphyrinogen III + 4 CO2 (R03197, EC 4.1.1.37). Catalysed by uroporphyrinogen decarboxylase: PP1Y_AT5.
(8) Coproporphyrinogen III <=> Protoporphyrinogen IX. Coproporphyrinogen III + Oxygen <=> Protoporphyrinogen IX + 2 CO2 + 2 H2O (R03220, EC 1.3.3.3). Catalysed by coproporphyrinogen III oxidase: PP1Y_AT8633. Alternatively: Coproporphyrinogen III + 2 S-Adenosyl-L-methionine <=> Protoporphyrinogen IX + 2 CO2 + 2 L-Methionine + 2 5'-Deoxyadenosine (R06895, EC 1.3.98.3). Catalysed by oxygen-independent coproporphyrinogen III oxidase: PP1Y_AT1772.
(9) Protoporphyrinogen IX <=> Protoporphyrin. Protoporphyrinogen IX + 3 Acceptor <=> Protoporphyrin + 3 Reduced acceptor (R12605, EC 1.3.99.-). Catalysed by protoporphyrinogen IX oxidase: PP1Y_AT18.
(10) Protoporphyrin <=> Heme. Protoporphyrin + Fe2+ <=> Heme + 2 H+ (R00310, EC 4.98.1.1). Catalysed by protoporphyrin/coproporphyrin ferrochelatase: PP1Y_AT33437.

Cobalamin biosynthesis, cobyrinate a,c-diamide => cobalamin (module M00122, partly present):
(1) Cob(II)yrinate a,c diamide <=> Adenosyl cobyrinate a,c diamide. 2 ATP + 2 Cob(II)yrinate a,c diamide + [Reduced NADPH---hemoprotein reductase] <=> 2 Triphosphate + 2 Adenosyl cobyrinate a,c diamide + [Oxidized NADPH---hemoprotein reductase] (R12184, EC 2.5.1.17). Catalysed by cob(I)alamin adenosyltransferase: PP1Y_AT1064; cob(I)alamin adenosyltransferase: PP1Y_AT26559.
(2) Adenosyl cobyrinate a,c diamide <=> Adenosyl cobyrinate hexaamide. Adenosyl cobyrinate a,c diamide + 4 L-Glutamine + 4 ATP + 4 H2O <=> Adenosyl cobyrinate hexaamide + 4 L-Glutamate + 4 Orthophosphate + 4 ADP (R05225, EC 6.3.5.10). Catalysed by adenosylcobyric acid synthase: PP1Y_AT26490.
(3) Adenosyl cobyrinate hexaamide <=> Adenosyl cobinamide. ATP + Adenosyl cobyrinate hexaamide + (R)-1-Aminopropan-2-ol <=> ADP + Orthophosphate + Adenosyl cobinamide (R07302, EC 6.3.1.10). Catalysed by cobalamin biosynthesis protein CobC: PP1Y_AT26515; adenosylcobinamide-phosphate synthase: PP1Y_AT26506.
(4) Adenosyl cobinamide <=> Adenosyl cobinamide phosphate. Adenosyl cobinamide + ATP <=> Adenosyl cobinamide phosphate + ADP (R05221, EC 2.7.1.156). Catalysed by adenosylcobinamide kinase / adenosylcobinamide-phosphate guanylyltransferase: PP1Y_AT26481. Alternatively: Adenosyl cobinamide + GTP <=> Adenosyl cobinamide phosphate + GDP (R06558, EC 2.7.1.156). Catalysed by adenosylcobinamide kinase / adenosylcobinamide-phosphate guanylyltransferase: PP1Y_AT26481.
* Alternative to steps 3-4: Adenosyl cobyrinate hexaamide <=> Adenosyl cobinamide phosphate. Adenosyl cobyrinate hexaamide + D-1-Aminopropan-2-ol O-phosphate + ATP <=> Adenosyl cobinamide phosphate + ADP + Orthophosphate (R06529, EC 6.3.1.10). Catalysed by cobalamin biosynthesis protein CobC: PP1Y_AT26515; adenosylcobinamide-phosphate synthase: PP1Y_AT26506.
(5) Adenosyl cobinamide phosphate <=> Adenosine-GDP-cobinamide. Adenosyl cobinamide phosphate + GTP <=> Adenosine-GDP-cobinamide + Diphosphate (R05222, EC 2.7.7.62). Catalysed by adenosylcobinamide kinase / adenosylcobinamide-phosphate guanylyltransferase: PP1Y_AT26481.
(6) New starting compound: Dimethylbenzimidazole <=> N1-(5-Phospho-alpha-D-ribosyl)-5,6-dimethylbenzimidazole. Nicotinate D-ribonucleotide + Dimethylbenzimidazole <=> Nicotinate + N1-(5-Phospho-alpha-D-ribosyl)-5,6-dimethylbenzimidazole + H+ (R04148, EC 2.4.2.21). Catalysed by nicotinate-nucleotide--dimethylbenzimidazole phosphoribosyltransferase: PP1Y_AT26536.
(7) N1-(5-Phospho-alpha-D-ribosyl)-5,6-dimethylbenzimidazole <=> alpha-Ribazole. N1-(5-Phospho-alpha-D-ribosyl)-5,6-dimethylbenzimidazole + H2O <=> alpha-Ribazole + Orthophosphate (R04594, EC 3.1.3.73). Catalysed by alpha-ribazole phosphatase: PP1Y_AT26528.
(8) Adenosine-GDP-cobinamide + alpha-Ribazole <=> Cobamide coenzyme. Reaction R05223. No gene is listed for this step.

Riboflavin biosynthesis, plants and bacteria, GTP => riboflavin/FMN/FAD (module M00125, partly present):
(1) GTP <=> 2,5-Diamino-6-(5-phospho-D-ribosylamino)pyrimidin-4(3H)-one. GTP + 4 H2O <=> Formate + 2,5-Diamino-6-(5-phospho-D-ribosylamino)pyrimidin-4(3H)-one + 2 Orthophosphate (R00425, EC 3.5.4.25). Catalysed by GTP cyclohydrolase II: PP1Y_AT9066; 3,4-dihydroxy 2-butanone 4-phosphate synthase / GTP cyclohydrolase II: PP1Y_AT25005.
(2) 2,5-Diamino-6-(5-phospho-D-ribosylamino)pyrimidin-4(3H)-one <=> 5-Amino-6-(5'-phosphoribosylamino)uracil. 2,5-Diamino-6-(5-phospho-D-ribosylamino)pyrimidin-4(3H)-one + H2O <=> 5-Amino-6-(5'-phosphoribosylamino)uracil + Ammonia (R03459, EC 3.5.4.26). Catalysed by diaminohydroxyphosphoribosylaminopyrimidine deaminase / 5-amino-6-(5-phosphoribosylamino)uracil reductase: PP1Y_AT12035.
(3) 5-Amino-6-(5'-phosphoribosylamino)uracil <=> 5-Amino-6-(5'-phospho-D-ribitylamino)uracil. 5-Amino-6-(5'-phospho-D-ribitylamino)uracil + NADP+ <=> 5-Amino-6-(5'-phosphoribosylamino)uracil + NADPH + H+ (R03458, EC 1.1.1.193). Catalysed by diaminohydroxyphosphoribosylaminopyrimidine deaminase / 5-amino-6-(5-phosphoribosylamino)uracil reductase: PP1Y_AT12035.
(4) 5-Amino-6-(5'-phospho-D-ribitylamino)uracil <=> 5-Amino-6-(1-D-ribitylamino)uracil. Reaction R07280. No gene is listed for this step.
(5) New starting compound: D-Ribulose 5-phosphate <=> L-3,4-Dihydroxybutan-2-one 4-phosphate. D-Ribulose 5-phosphate <=> L-3,4-Dihydroxybutan-2-one 4-phosphate + Formate (R07281, EC 4.1.99.12). Catalysed by 3,4-dihydroxy 2-butanone 4-phosphate synthase / GTP cyclohydrolase II: PP1Y_AT25005.
(6) 5-Amino-6-(1-D-ribitylamino)uracil + L-3,4-Dihydroxybutan-2-one 4-phosphate <=> 6,7-Dimethyl-8-(D-ribityl)lumazine. 5-Amino-6-(1-D-ribitylamino)uracil + L-3,4-Dihydroxybutan-2-one 4-phosphate <=> 6,7-Dimethyl-8-(D-ribityl)lumazine + 2 H2O + Orthophosphate (R04457, EC 2.5.1.78). Catalysed by 6,7-dimethyl-8-ribityllumazine synthase: PP1Y_AT25002.
(7) 6,7-Dimethyl-8-(D-ribityl)lumazine <=> Riboflavin. 2 6,7-Dimethyl-8-(D-ribityl)lumazine <=> Riboflavin + 5-Amino-6-(1-D-ribitylamino)uracil (R00066, EC 2.5.1.9). Catalysed by riboflavin synthase: PP1Y_AT12030.
(8) Riboflavin <=> FMN. ATP + Riboflavin <=> ADP + FMN (R00549, EC 2.7.1.26). Catalysed by riboflavin kinase / FMN adenylyltransferase: PP1Y_AT683.
(9) FMN <=> FAD. ATP + FMN <=> Diphosphate + FAD (R00161, EC 2.7.7.2). Catalysed by riboflavin kinase / FMN adenylyltransferase: PP1Y_AT683.

Leucine degradation, leucine => acetoacetate + acetyl-CoA (module M00036, partly present):
(1) L-Leucine <=> 4-Methyl-2-oxopentanoate. L-Leucine + 2-Oxoglutarate <=> 4-Methyl-2-oxopentanoate + L-Glutamate (R01090, EC 2.6.1.42). Catalysed by branched-chain amino acid aminotransferase: PP1Y_AT20098.
(2) 4-Methyl-2-oxopentanoate + Enzyme N6-(lipoyl)lysine => [Dihydrolipoyllysine-residue (2-methylpropanoyl)transferase] S-(3-methylbutanoyl)dihydrolipoyllysine. 4-Methyl-2-oxopentanoate + Thiamin diphosphate <=> 3-Methyl-1-hydroxybutyl-ThPP + CO2 (R07601, EC 1.2.4.4). Catalysed by 2-oxoisovalerate dehydrogenase E1 component subunit alpha: PP1Y_AT28841; 2-oxoisovalerate dehydrogenase E1 component subunit beta: PP1Y_AT28832. Then: 3-Methyl-1-hydroxybutyl-ThPP + Enzyme N6-(lipoyl)lysine <=> [Dihydrolipoyllysine-residue (2-methylpropanoyl)transferase] S-(3-methylbutanoyl)dihydrolipoyllysine + Thiamin diphosphate (R07602, EC 1.2.4.4). Catalysed by 2-oxoisovalerate dehydrogenase E1 component subunit alpha: PP1Y_AT28841; 2-oxoisovalerate dehydrogenase E1 component subunit beta: PP1Y_AT28832.
(3) [Dihydrolipoyllysine-residue (2-methylpropanoyl)transferase] S-(3-methylbutanoyl)dihydrolipoyllysine <=> 3-Methylbutanoyl-CoA + Enzyme N6-(dihydrolipoyl)lysine. 3-Methylbutanoyl-CoA + Enzyme N6-(dihydrolipoyl)lysine <=> CoA + [Dihydrolipoyllysine-residue (2-methylpropanoyl)transferase] S-(3-methylbutanoyl)dihydrolipoyllysine (R04097, EC 2.3.1.168). Catalysed by 2-oxoisovalerate dehydrogenase E2 component (dihydrolipoyl transacylase): PP1Y_AT28822.
(4) Enzyme N6-(dihydrolipoyl)lysine <=> Enzyme N6-(lipoyl)lysine. Reaction R07618 (PP1Y_AT17260, PP1Y_AT25757), as in step 6 of module M00009.
(5) From the product of step 3: 3-Methylbutanoyl-CoA <=> 3-Methylcrotonyl-CoA. 3-Methylbutanoyl-CoA + FAD <=> 3-Methylcrotonyl-CoA + FADH2 (R04095, EC 1.3.8.4, 1.3.8.7). Catalysed by acyl-CoA dehydrogenase: PP1Y_AT12686, PP1Y_AT12791, PP1Y_AT12890, PP1Y_AT13773, PP1Y_AT31431, PP1Y_AT31933; isovaleryl-CoA dehydrogenase: PP1Y_Mpl5168.
(6) 3-Methylcrotonyl-CoA <=> 3-Methylglutaconyl-CoA. ATP + 3-Methylcrotonyl-CoA + HCO3- <=> ADP + Orthophosphate + 3-Methylglutaconyl-CoA (R04138, EC 6.4.1.4). Catalysed by 3-methylcrotonyl-CoA carboxylase alpha subunit: PP1Y_AT4385; 3-methylcrotonyl-CoA carboxylase beta subunit: PP1Y_AT4367.
(7) 3-Methylglutaconyl-CoA <=> (S)-3-Hydroxy-3-methylglutaryl-CoA. Reaction R02085. No gene is listed for this step.
(8) (S)-3-Hydroxy-3-methylglutaryl-CoA <=> Acetoacetate. (S)-3-Hydroxy-3-methylglutaryl-CoA <=> Acetyl-CoA + Acetoacetate (R01360, EC 4.1.3.4). Catalysed by hydroxymethylglutaryl-CoA lyase: PP1Y_AT10434, PP1Y_Mpl7243.

Methionine biosynthesis, aspartate => homoserine => methionine (module M00017, partly present):
(1) L-Aspartate <=> 4-Phospho-L-aspartate. Reaction R00480 (PP1Y_AT33610, PP1Y_AT4619), as in step 1 of module M00016.
(2) 4-Phospho-L-aspartate <=> L-Aspartate 4-semialdehyde. Reaction R02291 (PP1Y_AT21114), as in step 2 of module M00016.
(3) L-Aspartate 4-semialdehyde <=> L-Homoserine. Reaction R01773 (PP1Y_AT35890), as in step 3 of module M00018. Alternatively: Reaction R01775 (PP1Y_AT35890), as in step 3 of module M00018.
(4) L-Homoserine <=> O-Succinyl-L-homoserine. Succinyl-CoA + L-Homoserine <=> CoA + O-Succinyl-L-homoserine (R01777, EC 2.3.1.46). Catalysed by homoserine O-acetyltransferase/O-succinyltransferase: PP1Y_AT5928.
(5) O-Succinyl-L-homoserine <=> L-Cystathionine. Reaction R03260. No gene is listed for this step.
(6) From the product of step 3: L-Homoserine <=> O-Phospho-L-homoserine. Reaction R01771 (PP1Y_AT19246), as in step 4 of module M00018.
(7) O-Phospho-L-homoserine <=> L-Cystathionine. Reaction R13363. No gene is listed for this step.
(8) L-Cystathionine <=> L-Homocysteine. L-Cystathionine + H2O <=> L-Homocysteine + Ammonia + Pyruvate (R01286, EC 4.4.1.13). Catalysed by cysteine-S-conjugate beta-lyase: PP1Y_AT9649.
(9) L-Homocysteine <=> L-Methionine. 5-Methyltetrahydrofolate + L-Homocysteine <=> Tetrahydrofolate + L-Methionine (R00946, EC 2.1.1.13). Catalysed by 5-methyltetrahydrofolate--homocysteine methyltransferase: PP1Y_AT35039, PP1Y_AT35050.

C5 isoprenoid biosynthesis, non-mevalonate pathway (module M00096, partly present):
(1) D-Glyceraldehyde 3-phosphate + Pyruvate <=> 1-Deoxy-D-xylulose 5-phosphate. Pyruvate + D-Glyceraldehyde 3-phosphate <=> 1-Deoxy-D-xylulose 5-phosphate + CO2 (R05636, EC 2.2.1.7). Catalysed by 1-deoxy-D-xylulose-5-phosphate synthase: PP1Y_AT2120.
(2) 1-Deoxy-D-xylulose 5-phosphate <=> 2-C-Methyl-D-erythritol 4-phosphate. 2-C-Methyl-D-erythritol 4-phosphate + NADP+ <=> 1-Deoxy-D-xylulose 5-phosphate + NADPH + H+ (R05688, EC 1.1.1.267). Catalysed by 1-deoxy-D-xylulose-5-phosphate reductoisomerase: PP1Y_AT14154.
(3) 2-C-Methyl-D-erythritol 4-phosphate <=> 4-(Cytidine 5'-diphospho)-2-C-methyl-D-erythritol. 2-C-Methyl-D-erythritol 4-phosphate + CTP <=> 4-(Cytidine 5'-diphospho)-2-C-methyl-D-erythritol + Diphosphate (R05633, EC 2.7.7.60). Catalysed by 2-C-methyl-D-erythritol 4-phosphate cytidylyltransferase / 2-C-methyl-D-erythritol 2,4-cyclodiphosphate synthase: PP1Y_AT26132.
(4) 4-(Cytidine 5'-diphospho)-2-C-methyl-D-erythritol <=> 2-Phospho-4-(cytidine 5'-diphospho)-2-C-methyl-D-erythritol. 4-(Cytidine 5'-diphospho)-2-C-methyl-D-erythritol + ATP <=> 2-Phospho-4-(cytidine 5'-diphospho)-2-C-methyl-D-erythritol + ADP (R05634, EC 2.7.1.148). Catalysed by 4-diphosphocytidyl-2-C-methyl-D-erythritol kinase: PP1Y_AT30082.
(5) 2-Phospho-4-(cytidine 5'-diphospho)-2-C-methyl-D-erythritol <=> 2-C-Methyl-D-erythritol 2,4-cyclodiphosphate. 2-Phospho-4-(cytidine 5'-diphospho)-2-C-methyl-D-erythritol <=> 2-C-Methyl-D-erythritol 2,4-cyclodiphosphate + CMP (R05637, EC 4.6.1.12). Catalysed by 2-C-methyl-D-erythritol 4-phosphate cytidylyltransferase / 2-C-methyl-D-erythritol 2,4-cyclodiphosphate synthase: PP1Y_AT26132.
(6) 2-C-Methyl-D-erythritol 2,4-cyclodiphosphate <=> 1-Hydroxy-2-methyl-2-butenyl 4-diphosphate. 2-C-Methyl-D-erythritol 2,4-cyclodiphosphate + 2 Reduced ferredoxin <=> 1-Hydroxy-2-methyl-2-butenyl 4-diphosphate + H2O + 2 Oxidized ferredoxin (R08689, EC 1.17.7.1). Catalysed by (E)-4-hydroxy-3-methylbut-2-enyl-diphosphate synthase: PP1Y_AT3902. Alternatively: 1-Hydroxy-2-methyl-2-butenyl 4-diphosphate + H2O + Oxidized flavodoxin <=> 2-C-Methyl-D-erythritol 2,4-cyclodiphosphate + Reduced flavodoxin (R10859, EC 1.17.7.3). Catalysed by (E)-4-hydroxy-3-methylbut-2-enyl-diphosphate synthase: PP1Y_AT3902.
(7) 1-Hydroxy-2-methyl-2-butenyl 4-diphosphate <=> Isopentenyl diphosphate. 1-Hydroxy-2-methyl-2-butenyl 4-diphosphate + 2 Reduced ferredoxin + 2 H+ <=> Isopentenyl diphosphate + 2 Oxidized ferredoxin + H2O (R05884, EC 1.17.7.4). Catalysed by 4-hydroxy-3-methylbut-2-en-1-yl diphosphate reductase: PP1Y_AT19256.
(8) Isopentenyl diphosphate <=> Dimethylallyl diphosphate. Reaction R01123. No gene is listed for this step.
